One subsystem of I49 (AGStecher/OMM12-Resource), a genome-scale metabolic model of Limosilactobacillus reuteri: 5 reactions and 2 genes.

- 2 Acetyl-CoA <-> CoA + Acetoacetyl-CoA in the cytosol. Acetyl-CoA:acetyl-CoA C-acetyltransferase (EC 2.3.1.16, 2.3.1.9), encoded by QQR15524_1.
- Acetyl-CoA + Butyryl-CoA <-> CoA + 3-Oxohexanoyl-CoA in the cytosol. butanoyl-CoA:acetyl-CoA C-butanoyltransferase (EC 2.3.1.9, 2.3.1.16), encoded by QQR15524_1.
- NAD + (S)-2-Hydroxyglutarate <-> H+ + NADH + 2-Oxoglutarate in the cytosol. (S)-alpha-hydroxyglutarate dehydrogenase (EC 1.1.1.399), encoded by QQR14924_1.
- NAD + 2-Hydroxyglutarate <-> H+ + NADH + 2-Oxoglutarate in the cytosol. rxn11732 (EC 1.1.1.399), encoded by QQR14924_1.
- NAD + (R)-2-Hydroxyglutarate <-> H+ + NADH + 2-Oxoglutarate in the cytosol. KETOGLUTREDUCT-RXN (EC 1.1.1.399), encoded by QQR14924_1.

Subsystem: L-glutamate degradation V (via hydroxyglutarate)